One subsystem of AGORA2 Salmonella enterica subsp enterica serovar Virchow str SL491, a genome-scale metabolic model of Salmonella enterica subsp enterica serovar Virchow str SL491, version 2.01: 12 reactions and 19 genes.

1. galactose-6-phosphate isomerase, EC 5.3.1.26
   6-Phospho-D-galactose <=> D-Tagatose 6-phosphate  (cytosol)
   Genes: WP_000151693.1 or SEV_RS00810

2. Galactitol-1-phosphate dehydrogenase, EC 1.1.1.251
   Galactitol 1-phosphate + NAD+ <=> H+ + NADH + D-Tagatose 6-phosphate  (cytosol)
   Genes: (SEV_RS08245 or WP_000844173.1) or (SEV_RS08245 or WP_000844173.1)

3. galactonate dehydratase, EC 4.2.1.6
   D-Galactonate => 2-Dehydro-3-deoxy-D-galactonate + H2O  (cytosol)
   Genes: SEV_RS05445 or SEV_RS05445

4. 2-dehydro-3-deoxygalactonokinase, EC 2.7.1.58
   2-Dehydro-3-deoxy-D-galactonate + ATP => 2-Dehydro-3-deoxy-D-galactonate 6-phosphate + ADP + H+  (cytosol)
   Genes: SEV_RS05435

5. 2-dehydro-3-deoxy-6-phosphogalactonate aldolase, EC 4.1.2.21
   2-Dehydro-3-deoxy-D-galactonate 6-phosphate <=> Glyceraldehyde 3-phosphate + Pyruvate  (cytosol)
   Genes: SEV_RS05440 or SEV_RS08495

6. Galactokinase, EC 2.7.1.6
   ATP + D-Galactose => ADP + D-galactopyranose 1-phosphate + H+  (cytosol)
   Genes: WP_001049364.1 or SEV_RS21160

7. Galactose-1-Phosphate Uridylyltransferase, EC 2.7.7.10, 2.7.7.64
   D-galactopyranose 1-phosphate + H+ + UTP <=> Diphosphate + UDP-D-galactose(2-)  (cytosol)
   Genes: SEV_RS21155 or WP_000187478.1

8. UDPglucose 4-Epimerase, EC 5.1.3.2
   UDPglucose <=> UDP-D-galactose(2-)  (cytosol)
   Genes: WP_001265426.1 or SEV_RS21150

9. UDPglucose-Hexose-1-Phosphate Uridylyltransferase, EC 2.7.7.12
   D-galactopyranose 1-phosphate + UDPglucose <=> D-Glucose 1-phosphate + UDP-D-galactose(2-)  (cytosol)

10. UTP-Glucose-1-Phosphate Uridylyltransferase, EC 2.7.7.9
   D-Glucose 1-phosphate + H+ + UTP <=> Diphosphate + UDPglucose  (cytosol)
   Genes: WP_000729450.1 or WP_000981469.1 or SEV_RS13955 or SEV_RS15740

11. galactitol-1-phosphate:NAD+ oxidoreductase
   Galactitol 1-phosphate + NAD+ <=> L-Tagatose 6-phosphate + NADH  (cytosol)
   Genes: SEV_RS08245 or WP_000844173.1

12. 1,4-Lactone hydroxyacylhydrolase
   1,4-Lactone + H2O <=> 4-Hydroxyacid + H+  (cytosol)
   Genes: WP_000560527.1

Genes: SEV_RS05435, SEV_RS05440, SEV_RS08495, WP_000151693.1, SEV_RS00810, SEV_RS05445, WP_001049364.1, SEV_RS21160, SEV_RS21155, WP_000187478.1, WP_000729450.1, WP_000981469.1, SEV_RS13955, SEV_RS15740, SEV_RS08245, WP_000844173.1, WP_000560527.1, WP_001265426.1, SEV_RS21150

Subsystem: Galactose metabolism